BiGGr 1412834_4: genome-scale metabolic model of Escherichia coli FAP1 (genome 1412834.4)
A strain model in the BiGGr repository.

The model has 2732 reactions, 1938 metabolites and 1509 genes. Metabolites by compartment: cytosol 1129, periplasm 467, extracellular space 342.
The model file names no subsystems; reactions are grouped by the subsystem or pathway that their identifiers have in BiGG, VMH, KEGG or MetaCyc, so a group may be only a fragment of its pathway.

Subsystems (reactions, genes):
- Transport, Inner Membrane: 365, 286
- Extracellular exchange: 331, 0
- Transport, Outer Membrane Porin: 275, 8
- Glycerophospholipid Metabolism: 246, 25
- Alternate Carbon Metabolism: 233, 217
- Cofactor and Prosthetic Group Biosynthesis: 221, 187
- Nucleotide Salvage Pathway: 150, 103
- Cell Envelope Biosynthesis: 138, 54
- Inorganic Ion Transport and Metabolism: 118, 84
- Lipopolysaccharide Biosynthesis / Recycling: 72, 46
- Transport, Outer Membrane: 58, 27
- Oxidative Phosphorylation: 52, 105
- Membrane Lipid Metabolism: 43, 16
- Arginine and Proline Metabolism: 39, 40
- Murein Recycling: 38, 40
- Purine and Pyrimidine Biosynthesis: 29, 25
- Unassigned: 26, 36
- Tyrosine, Tryptophan, and Phenylalanine Metabolism: 24, 24
- Glycolysis/Gluconeogenesis: 23, 37
- Threonine and Lysine Metabolism: 20, 26
- Glycine and Serine Metabolism: 19, 21
- Methionine Metabolism: 19, 20
- Reactions with no subsystem: 18, 33
- Nitrogen Metabolism: 17, 19
- Valine, Leucine, and Isoleucine Metabolism: 16, 16
- Murein Biosynthesis: 15, 19
- Citric Acid Cycle: 14, 22
- Cysteine Metabolism: 14, 27
- Pentose Phosphate Pathway: 12, 13
- Pyruvate Metabolism: 10, 37
- Histidine Metabolism: 10, 9
- Alanine and Aspartate Metabolism: 9, 13
- Methylglyoxal Metabolism: 9, 11
- Folate Metabolism: 9, 10
- Anaplerotic Reactions: 8, 11
- Metabolite Repair: 8, 2
- Glutamate Metabolism: 6, 9
- Intracellular demand: 6, 0
- Glyoxylate Metabolism: 5, 4
- Biomass and maintenance functions: 4, 2
- tRNA Charging: 1, 1
- Vitamin B6 metabolism: 1, 1
- Lipopolysaccharide Biosynthesis Recycling: 1, 1

Biomass reaction Biomass reaction: 0.000223 (6R)-10-formyltetrahydrofolate(2-) [cytosol] + 2.6e-05 di-mu-sulfido-diiron(2+) [cytosol] + 0.000223 3-(all-trans-octaprenyl)benzene-1,2-diol [cytosol] + 0.00026 tetra-mu3-sulfido-tetrairon(2+) [cytosol] + 0.000223 Flavin adenine dinucleotide oxidized [cytosol] + 0.013894 Two disacharide linked murein units, pentapeptide crosslinked tetrapeptide (A2pm->D-ala) (middle of chain) [periplasm] + 0.075214 Phosphatidylethanolamine (dihexadec-9enoyl, n-C16:1) [periplasm] + 0.513689 L-alanine [cytosol] + 0.000223 (S)-S-adenosyl-L-methionine [cytosol] + 0.295792 L-argininium(1+) [cytosol] + 0.241055 L-asparagine [cytosol] + 0.241055 L-aspartate(1-) [cytosol] + 75.5522 ATP(4-) [cytosol] + 2e-06 biotinate [cytosol] + 0.005205 calcium(2+) [cytosol] + 0.005205 chloride [cytosol] + 0.000576 coenzyme A(4-) [cytosol] + 2.5e-05 cobalt(2+) [cytosol] + 0.133508 CTP(4-) [cytosol] + 0.000709 copper(2+) [cytosol] + 0.09158 L-cysteine zwitterion [cytosol] + 0.026166 dATP(4-) [cytosol] + 0.027017 dCTP(4-) [cytosol] + 0.027017 dGTP(4-) [cytosol] + 0.026166 dTTP(4-) [cytosol] + 0.006715 iron(2+) [cytosol] + 0.007808 iron(3+) [cytosol] + 0.26316 L-glutamine [cytosol] + 0.26316 L-glutamate(1-) [cytosol] + 0.612638 glycine [cytosol] + 0.215096 GTP(4-) [cytosol] + 70.0288 water [cytosol] + 0.094738 L-histidine zwitterion [cytosol] + 0.290529 L-isoleucine zwitterion [cytosol] + 0.195193 potassium(1+) [cytosol] + 0.019456 (KDO)2-lipid IVA(6-) [extracellular space] + 0.450531 L-leucine zwitterion [cytosol] + 0.343161 L-lysinium(1+) [cytosol] + 0.153686 L-methionine [cytosol] + 0.008675 magnesium(2+) [cytosol] + 0.000223 (6R)-5,10-methylenetetrahydrofolate(2-) [cytosol] + 0.000691 manganese(2+) [cytosol] + 7e-06 molybdate [cytosol] + 0.001831 NAD(1-) [cytosol] + 0.000447 NADP(3-) [cytosol] + 0.013013 ammonium [cytosol] + 0.000323 nickel(2+) [cytosol] + 0.063814 1,2-dihexadecanoyl-sn-glycero-3-phosphoethanolamine zwitterion [periplasm] + 0.185265 L-phenylalanine zwitterion [cytosol] + 0.000223 ferroheme b(2-) [cytosol] + 0.221055 L-proline [cytosol] + 0.000223 pyridoxal 5'-phosphate(2-) [cytosol] + 0.000223 riboflavin [cytosol] + 0.215792 L-serine [cytosol] + 0.000223 siroheme(8-) [cytosol] + 0.004338 sulfate [cytosol] + 9.8e-05 succinyl-CoA(5-) [cytosol] + 0.000223 (6S)-5,6,7,8-tetrahydrofolate(2-) [cytosol] + 0.000223 thiamine(1+) diphosphate(3-) [cytosol] + 0.253687 L-threonine zwitterion [cytosol] + 0.056843 L-tryptophan zwitterion [cytosol] + 0.137896 L-tyrosine [cytosol] + 5.5e-05 ditrans,polycis-undecaprenyl diphosphate(3-) [cytosol] + 0.144104 UTP(4-) [cytosol] + 0.423162 L-valine zwitterion [cytosol] + 0.000341 zinc(2+) [cytosol] => 75.3772 ADP(3-) [cytosol] + 75.3772 hydron [cytosol] + 75.3732 hydrogenphosphate [cytosol] + 0.773903 diphosphate(3-) [cytosol]

Biomass reaction Biomass reaction: 0.000223 (6R)-10-formyltetrahydrofolate(2-) [cytosol] + 0.000223 2-demethylmenaquinol-8 [cytosol] + 2.5e-05 di-mu-sulfido-diiron(2+) [cytosol] + 0.000248 tetra-mu3-sulfido-tetrairon(2+) [cytosol] + 0.000223 5-Methyltetrahydrofolate [cytosol] + 0.002944 Cardiolipin (tetrahexadecanoyl, n-C16:0) [periplasm] + 0.00229 Cardiolipin (tetrahexadec-9-enoyl, n-C16:1) [periplasm] + 0.00118 Cardiolipin (tetraoctadec-11-enoyl, n-C18:1) [periplasm] + 0.008151 Core oligosaccharide lipid A [extracellular space] + 0.000223 Flavin adenine dinucleotide oxidized [cytosol] + 0.154187 Glycogen [cytosol] + 3e-06 Lipoate (protein bound) [cytosol] + 7e-06 Molybdopterin cytosine dinucleotide [cytosol] + 7e-06 Molybdopterin guanine dinucleotide [cytosol] + 0.001345 Two linked disacharide tripeptide murein units (uncrosslinked, middle of chain) [periplasm] + 0.000605 Two disacharide linked murein units, tripeptide crosslinked tetrapeptide (A2pm->D-ala) (middle of chain) [periplasm] + 0.005381 Two linked disacharide tetrapeptide murein units (uncrosslinked, middle of chain) [periplasm] + 0.005448 Two disacharide linked murein units, tetrapeptide corsslinked tetrapeptide (A2pm->D-ala) (middle of chain) [periplasm] + 0.000673 Three disacharide linked murein units (tetrapeptide crosslinked tetrapeptide (A2pm->D-ala) & tetrapeptide corsslinked tetrapeptide (A2pm->D-ala)) (middle of chain) [periplasm] + 0.03435 Phosphatidylethanolamine (dihexadec-9enoyl, n-C16:1) [periplasm] + 0.017704 Phosphatidylethanolamine (dioctadec-11-enoyl, n-C18:1) [periplasm] + 0.010599 Phosphatidylglycerol (dihexadecanoyl, n-C16:0) [periplasm] + 0.008244 Phosphatidylglycerol (dihexadec-9-enoyl, n-C16:1) [periplasm] + 0.004249 Phosphatidylglycerol (dioctadec-11-enoyl, n-C18:1) [periplasm] + 0.000279 acetyl-CoA(4-) [cytosol] + 0.000223 cobamamide [cytosol] + 0.499149 L-alanine [cytosol] + 0.000223 (S)-S-adenosyl-L-methionine [cytosol] + 0.28742 L-argininium(1+) [cytosol] + 0.234232 L-asparagine [cytosol] + 0.234232 L-aspartate(1-) [cytosol] + 75.5522 ATP(4-) [cytosol] + 2e-06 biotinate [cytosol] + 0.004952 calcium(2+) [cytosol] + 0.000223 chorismate(2-) [cytosol] + 0.004952 chloride [cytosol] + 0.000168 coenzyme A(4-) [cytosol] + 2.4e-05 cobalt(2+) [cytosol] + 0.129799 CTP(4-) [cytosol] + 0.000674 copper(2+) [cytosol] + 0.088988 L-cysteine zwitterion [cytosol] + 0.024805 dATP(4-) [cytosol] + 0.025612 dCTP(4-) [cytosol] + 0.025612 dGTP(4-) [cytosol] + 0.024805 dTTP(4-) [cytosol] + 0.000223 enterobactin [cytosol] + 0.006388 iron(2+) [cytosol] + 0.007428 iron(3+) [cytosol] + 0.255712 L-glutamine [cytosol] + 0.255712 L-glutamate(1-) [cytosol] + 0.595297 glycine [cytosol] + 0.000223 glutathionate(1-) [cytosol] + 0.209121 GTP(4-) [cytosol] + 70.0288 water [cytosol] + 0.000223 ferroheme o(2-) [cytosol] + 0.092056 L-histidine zwitterion [cytosol] + 0.282306 L-isoleucine zwitterion [cytosol] + 0.18569 potassium(1+) [cytosol] + 0.437778 L-leucine zwitterion [cytosol] + 0.333448 L-lysinium(1+) [cytosol] + 3.1e-05 malonyl-CoA(5-) [cytosol] + 0.149336 L-methionine [cytosol] + 0.008253 magnesium(2+) [cytosol] + 0.000223 (6R)-5,10-methylenetetrahydrofolate(2-) [cytosol] + 0.000658 manganese(2+) [cytosol] + 7e-06 molybdate [cytosol] + 0.000223 menaquinol-8 [cytosol] + 0.001787 NAD(1-) [cytosol] + 4.5e-05 NADH(2-) [cytosol] + 0.000112 NADP(3-) [cytosol] + 0.000335 NADPH(4-) [cytosol] + 0.012379 ammonium [cytosol] + 0.000307 nickel(2+) [cytosol] + 0.044164 1,2-dihexadecanoyl-sn-glycero-3-phosphoethanolamine zwitterion [periplasm] + 0.180021 L-phenylalanine zwitterion [cytosol] + 0.000223 ferroheme b(2-) [cytosol] + 0.214798 L-proline [cytosol] + 0.03327 1,4-butanediammonium [cytosol] + 0.000223 pyridoxal 5'-phosphate(2-) [cytosol] + 0.000223 ubiquinol-8 [cytosol] + 0.000223 riboflavin [cytosol] + 0.209684 L-serine [cytosol] + 0.000223 siroheme(8-) [cytosol] + 0.004126 sulfate [cytosol] + 0.006744 spermidine(3+) [cytosol] + 9.8e-05 succinyl-CoA(5-) [cytosol] + 0.000223 (6S)-5,6,7,8-tetrahydrofolate(2-) [cytosol] + 0.000223 thiamine(1+) diphosphate(3-) [cytosol] + 0.246506 L-threonine zwitterion [cytosol] + 0.055234 L-tryptophan zwitterion [cytosol] + 0.133993 L-tyrosine [cytosol] + 5.5e-05 ditrans,polycis-undecaprenyl diphosphate(3-) [cytosol] + 0.140101 UTP(4-) [cytosol] + 0.411184 L-valine zwitterion [cytosol] + 0.000324 zinc(2+) [cytosol] => 75.3772 ADP(3-) [cytosol] + 75.3772 hydron [cytosol] + 75.3732 hydrogenphosphate [cytosol] + 0.749831 diphosphate(3-) [cytosol]